Path2Models BMID000000142322: Arginine and proline metabolism
Organism: Propionibacterium avidum 44067
28 reactions and 23 genes.
The model assigns no subsystems; reactions are grouped by the KEGG pathway of their KEGG reaction, so a group may be only a fragment of its pathway. Arrows are two-way because the pipeline did not curate directions.

reaction | equation | compartment | EC | gene rule | PMID
L-Glutamate:ammonia ligase (ADP-forming) | H(+) + L-glutamine zwitterion + ADP + phosphate <-> NH4(+) + ATP + L-glutamate | intracellular | 6.3.1.2 | glnA [PALO_07425] or glnA [PALO_07465] | -
L-glutamate:NAD+ oxidoreductase (deaminating) | H2O + NAD(+) + L-glutamate <-> H(+) + NADH(2-) + NH4(+) + 2-oxoglutarate | intracellular | 1.4.1.2, 1.4.1.3, 1.4.1.4 | PALO_RS04480 [PALO_04440] or gdhA [PALO_03420] or PALO_RS05300 [PALO_05260] or gltB [PALO_05265] | -
L-Glutamate:NADP+ oxidoreductase (deaminating) | H2O + NADP(+) + L-glutamate <-> H(+) + NH4(+) + 2-oxoglutarate + NADPH | intracellular | 1.4.1.13, 1.4.1.2, 1.4.1.3, 1.4.1.4 | gdhA [PALO_03420] or PALO_RS04480 [PALO_04440] or PALO_RS05300 [PALO_05260] or gltB [PALO_05265] | -
ATP:carbamate phosphotransferase | 2 H(+) + carbamoyl phosphate(2-) + ADP <-> CO(2) + NH4(+) + ATP | intracellular | 2.7.2.2 | arcC [PALO_07820] | -
Carbon-dioxide:ammonia ligase (ADP-forming,carbamate-phosphorylating) | 3 H(+) + carbamoyl phosphate(2-) + 2 ADP + phosphate <-> CO(2) + NH4(+) + H2O + 2 ATP | intracellular | 6.3.4.16 | arcC [PALO_07820] | -
N-Acetylputrescine:oxygen oxidoreductase(deaminating)(flavin-containing) | H(+) + NH4(+) + 4-acetamidobutanal + hydrogen peroxide <-> H(+) + N-acetylputrescinium + H2O + dioxygen | intracellular | 1.4.3.4 | PALO_RS09315 [PALO_09275] | -
L-Arginine,NADPH:oxygen oxidoreductase (nitric-oxide-forming) | 4 H2O + 2 L-citrulline zwitterion + 2 nitric oxide + 3 NADP(+) <-> H(+) + 4 dioxygen + 3 NADPH + 2 L-argininium(1+) | intracellular | 1.14.13.165, 1.14.13.39 | PALO_RS02370 [PALO_02395] or PALO_RS07850 [PALO_07830] | -
2-(Nomega-L-arginino)succinate arginine-lyase (fumarate-forming) | L-argininium(1+) + fumarate(2-) <-> (N(omega)-L-arginino)succinate(1-) | intracellular | 4.3.2.1 | argH [PALO_04340] | -
L-Citrulline:L-aspartate ligase (AMP-forming) | H(+) + diphosphate(3-) + AMP + (N(omega)-L-arginino)succinate(1-) <-> L-citrulline zwitterion + ATP + L-aspartate(1-) | intracellular | 6.3.4.5 | argG [PALO_11290] | -
Carbamoyl-phosphate:L-ornithine carbamoyltransferase | H(+) + L-citrulline zwitterion + phosphate <-> L-ornithinium(1+) + carbamoyl phosphate(2-) | intracellular | 2.1.3.3 | PALO_RS00450 [PALO_00455] or PALO_RS07845 [PALO_07825] | -
N2-Acetyl-L-ornithine:L-glutamate N-acetyltransferase | L-ornithinium(1+) + N-acetyl-L-glutamate(2-) <-> N(2)-acetyl-L-ornithine zwitterion + L-glutamate | intracellular | 2.3.1.35 | argJ [PALO_04325] | -
N2-Acetyl-L-ornithine amidohydrolase | H2O + N(2)-acetyl-L-ornithine zwitterion <-> L-ornithinium(1+) + acetate | intracellular | 3.5.1.14, 3.5.1.16 | argJ [PALO_04325] | -
acetyl-CoA:L-glutamate N-acetyltransferase | H(+) + CoA + N-acetyl-L-glutamate(2-) <-> acetyl-CoA(4-) + L-glutamate | intracellular | 2.1.4.1, 2.3.1.1 | argJ [PALO_04325] | -
ATP:L-glutamate 5-phosphotransferase | ATP + L-glutamate <-> L-gamma-glutamyl phosphate(2-) + ADP | intracellular | 2.7.2.11 | proB [PALO_06730] | -
L-glutamate-5-semialdehyde:NADP+ 5-oxidoreductase (phosphorylating) | H(+) + L-gamma-glutamyl phosphate(2-) + NADPH <-> L-glutamic 5-semialdehyde zwitterion + NADP(+) + phosphate | intracellular | 1.2.1.41 | PALO_RS06760 [PALO_06725] | -
N-acetyl-L-glutamate-5-semialdehyde:NADP+ 5-oxidoreductase (phosphrylating) | H(+) + N-acetyl-L-gamma-glutamyl phosphate(3-) + NADPH <-> 2-acetamido-5-oxopentanoate + NADP(+) + phosphate | intracellular | 1.2.1.38 | argC [PALO_04320] | -
L-Proline:NADP+ 5-oxidoreductase | 2 H(+) + (S)-1-pyrroline-5-carboxylate + NADPH <-> L-proline + NADP(+) | intracellular | 1.5.1.2 | proC [PALO_08970] or PALO_RS09030 [PALO_08985] | -
trans-4-Hydroxy-L-proline:NADP+ 5-oxidoreductase | H(+) + H(+) + NADPH + 1-pyrroline-3-hydroxy-5-carboxylate <-> NADP(+) + trans-4-hydroxy-L-proline zwitterion | intracellular | 1.5.1.12, 1.5.1.2 | proC [PALO_08970] | -
trans-4-Hydroxy-L-proline:NAD+ 5-oxidoreductase | H(+) + H(+) + NADH(2-) + 1-pyrroline-3-hydroxy-5-carboxylate <-> NAD(+) + trans-4-hydroxy-L-proline zwitterion | intracellular | 1.5.1.12, 1.5.1.2 | proC [PALO_08970] | -
trans-4-Hydroxy-L-proline:(acceptor) oxidoreductase | H(+) + FADH2 + 1-pyrroline-3-hydroxy-5-carboxylate <-> trans-4-hydroxy-L-proline zwitterion + FAD | intracellular | 1.5.-.-, 1.5.1.12, 1.5.99.8 | proC [PALO_08970] | -
L-Proline:NAD+ 5-oxidoreductase | H(+) + H(+) + NADH(2-) + (S)-1-pyrroline-5-carboxylate <-> L-proline + NAD(+) | intracellular | 1.5.1.2, 1.5.99.8 | proC [PALO_08970] or PALO_RS09030 [PALO_08985] | -
L-erythro-4-Hydroxyglutamate:NAD+ oxidoreductase | H2O + L-4-hydroxyglutamate semialdehyde + NAD(+) <-> 2 H(+) + NADH(2-) + 4-hydroxy-L-glutamate(1-) | intracellular | 1.5.1.12, 1.5.99.8 | PALO_RS09030 [PALO_08985] | -
L-proline:(acceptor) oxidoreductase | H(+) + AH2 + (S)-1-pyrroline-5-carboxylate <-> L-proline + an oxidized electron acceptor | intracellular | 1.5.99.8 | PALO_RS09030 [PALO_08985] or proC [PALO_08970] | -
R00135 | H2O + a peptide <-> L-proline + a peptide | intracellular | 3.4.11.5 | pip [PALO_06400] | -
L-Glutamine amidohydrolase | H2O + L-glutamine zwitterion <-> NH4(+) + L-glutamate | intracellular | 1.4.1.13, 1.4.7.1, 3.5.1.2, 3.5.1.38, 4.3.3.6, 6.3.5.4, 6.3.5.5 | glnA [PALO_07425] or glnA [PALO_07465] | -
L-Arginine iminohydrolase | H2O + L-argininium(1+) <-> NH4(+) + L-citrulline zwitterion | intracellular | 3.5.3.15, 3.5.3.6 | PALO_RS02370 [PALO_02395] or PALO_RS07850 [PALO_07830] | -
ATP:N-acetyl-L-glutamate 5-phosphotransferase | ATP + N-acetyl-L-glutamate(2-) <-> N-acetyl-L-gamma-glutamyl phosphate(3-) + ADP | intracellular | 2.7.2.8 | argB [PALO_04330] | -
D-4-Hydroxy-2-oxoglutarate glyoxylate-lyase | pyruvate + glyoxylate <-> D-4-hydroxy-2-oxoglutarate | intracellular | 4.1.1.3, 4.1.2.14, 4.1.3.16 | PALO_RS00940 [PALO_00960] or PALO_RS00415 [PALO_00420] | -